One subsystem of ModelinRefCondition_sucsal_c (bgoli/cbmpy-dev), a genome-scale metabolic model of an organism or community that the file does not name: 40 reactions.
The model file names no subsystems; reactions are grouped by the subsystem or pathway that their identifiers have in BiGG, VMH, KEGG or MetaCyc, so a group may be only a fragment of its pathway.

reaction | equation | compartment | EC | gene rule | PMID
nicotinate-nucleotide adenylyltransferase reversible | ATP + H+ + Nicotinate D-ribonucleotide <-> Diphosphate + Deamino-NAD+ | cytosol | 2.7.7.1, 2.7.7.18 | - | -
5'-nucleotidase (AMP) | H2O + AMP -> Phosphate + Adenosine | cytosol | 3.1.3.5 | - | -
purine-nucleoside phosphorylase (Adenosine) | Phosphate + Adenosine <-> Adenine + alpha-D-Ribose 1-phosphate | cytosol | 2.4.2.1 | - | -
adenine phosphoribosyltransferase | Adenine + 5-Phospho-alpha-D-ribose 1-diphosphate -> Diphosphate + AMP | cytosol | 2.4.2.7, 2.4.2.8 | - | -
ribonucleoside-diphosphate reductase (UDP) | UDP + Reduced thioredoxin -> H2O + dUDP + Oxidized thioredoxin | cytosol | 1.17.4.1 | - | -
nucleoside-diphosphate kinase (ATP_dUDP) | ATP + dUDP <-> ADP + dUTP | cytosol | 2.7.4.6 | - | -
uridylate kinase (dUMP) | ATP + dUMP <-> ADP + dUDP | cytosol | 2.7.4.13, 2.7.4.4, 2.7.4.9 | - | -
thymidylate synthase | 5,10-Methylenetetrahydrofolate + dUMP -> 7,8-Dihydrofolate + dTMP | cytosol | 2.1.1.45 | - | -
dTMP kinase | ATP + dTMP <-> ADP + dTDP | cytosol | 2.7.4.12, 2.7.4.13, 2.7.4.9 | - | -
nucleoside-diphosphate kinase (ATP_dTDP) | ATP + dTDP <-> ADP + dTTP | cytosol | 2.7.4.6 | - | -
nucleoside-diphosphate kinase (ATP_UDP) | ATP + UDP <-> ADP + UTP | cytosol | 2.7.4.6 | - | -
Nucleoside triphosphate pyrophosphorylase (utp) | H2O + UTP -> H+ + Diphosphate + UMP | cytosol | 3.6.1.8, 3.6.1.9 | - | -
UMP kinase | ATP + UMP <-> ADP + UDP | cytosol | 2.7.4.14, 2.7.4.22, 2.7.4.4 | - | -
nucleoside-diphosphate kinase (ATP_GDP) | ATP + GDP <-> ADP + GTP | cytosol | 2.7.4.6 | - | -
pyruvate kinase(3) | H+ + GDP + Phosphoenolpyruvate -> GTP + Pyruvate | cytosol | 2.7.1.40 | - | -
pyruvate kinase(2) | H+ + Phosphoenolpyruvate + UDP -> Pyruvate + UTP | cytosol | 2.7.1.40 | - | -
guanylate cyclase | GTP -> Diphosphate + 3',5'-Cyclic GMP | cytosol | 4.6.1.1, 4.6.1.2 | - | -
ADPribose diphosphatase | H2O + ADPribose -> 2 H+ + AMP + alpha-D-Ribose 5-phosphate | cytosol | 3.6.1.13 | - | -
thymidine kinase (ATP_thymidine) | ATP + Thymidine -> ADP + H+ + dTMP | cytosol | 2.7.1.145, 2.7.1.21 | - | -
Nucleoside triphosphate pyrophosphorylase (itp) | ITP + H2O -> IMP + Diphosphate + H+ | cytosol | 3.6.1.-, 3.6.1.8, 3.6.1.9 | - | -
ribonucleoside-diphosphate reductase (GDP) | GDP + Reduced thioredoxin -> H2O + dGDP + Oxidized thioredoxin | cytosol | 1.17.4.1 | - | -
nucleoside-diphosphate kinase (ATP_dGDP) | ATP + dGDP <-> ADP + dGTP | cytosol | 2.7.4.6 | - | -
Nucleoside triphosphate tripolyhydrolase | H2O + dGTP -> Inorganic triphosphate + Deoxyguanosine | cytosol | 3.1.5.1 | - | -
ribonucleoside-diphosphate reductase (ADP) | ADP + Reduced thioredoxin -> H2O + dADP + Oxidized thioredoxin | cytosol | 1.17.4.1 | - | -
nucleoside-diphosphate kinase (ATP_dADP) | ATP + dADP <-> ADP + dATP | cytosol | 2.7.4.6 | - | -
cytidylate kinase (CMP) | ATP + CMP <-> ADP + CDP | cytosol | 2.7.4.14, 2.7.4.25 | - | -
nucleoside-diphosphate kinase (ATP_CDP) | ATP + CDP <-> ADP + CTP | cytosol | 2.7.4.6 | - | -
Nucleoside triphosphate pyrophosphorylase (ctp) | H2O + CTP -> H+ + Diphosphate + CMP | cytosol | 3.6.1.65, 3.6.1.8, 3.6.1.9 | - | -
pyruvate kinase(4) | H+ + CDP + Phosphoenolpyruvate -> Pyruvate + CTP | cytosol | 2.7.1.40 | - | -
ribonucleoside-diphosphate reductase (CDP) | CDP + Reduced thioredoxin -> H2O + dCDP + Oxidized thioredoxin | cytosol | 1.17.4.1 | - | -
nucleoside-diphosphate kinase (ATP_dCDP) | ATP + dCDP <-> ADP + dCTP | cytosol | 2.7.4.6 | - | -
dCTP deaminase | H+ + H2O + dCTP -> Ammonium + dUTP | cytosol | 3.5.4.13 | - | -
5'-nucleotidase (CMP) | H2O + CMP -> Phosphate + Cytidine | cytosol | 3.1.3.5, 3.1.3.91 | - | -
adenylate kinase | ATP + AMP <-> 2 ADP | cytosol | 2.7.4.3 | - | -
Nucleoside triphosphate pyrophosphorylase (gtp) | H2O + GTP -> H+ + Diphosphate + GMP | cytosol | 3.6.1.-, 3.6.1.8, 3.6.1.9 | - | -
guanylate kinase (GMP_ATP) | ATP + GMP <-> ADP + GDP | cytosol | 2.7.4.8 | - | -
adenylate cyclase | ATP -> Diphosphate + 3',5'-Cyclic AMP, Adenosine 3[-,5[-cyclic monophosphate, Cyclic adenylic acid | cytosol | 4.6.1.1 | - | -
AMP nucleosidase | H2O + AMP -> alpha-D-Ribose 5-phosphate + Adenine | cytosol | 3.2.2.4 | - | -
Cytosine deaminase | H+ + H2O + Cytosine -> Ammonium + Uracil | cytosol | 3.5.4.1 | - | -
uracil phosphoribosyltransferase | 5-Phospho-alpha-D-ribose 1-diphosphate + Uracil -> Diphosphate + UMP | cytosol | 2.4.2.9 | - | -

Subsystem: Nucleotide Salvage Pathway